# Metabolic pathways - Sphaerochaeta globosa (part 1 of 5)
KEGG pathway sbu01100
Organism: Sphaerochaeta globosa (Prokaryotes > Bacteria > Spirochaetota > Sphaerochaeta)
The steps and any description are KEGG's general ones. This genome's genes are matched to them by orthology.
Class: Pathway map

## Fatty acid biosynthesis, elongation (module M00083, complete in this genome)
1) Acetyl-[acyl-carrier protein] + Malonyl-[acyl-carrier protein] <=> Acetoacetyl-[acp]. Acetyl-[acyl-carrier protein] + Malonyl-[acyl-carrier protein] <=> Acetoacetyl-[acp] + CO2 + Acyl-carrier protein (R04355, EC 2.3.1.179). Catalysed by 3-oxoacyl-[acyl-carrier-protein] synthase II: SpiBuddy_0469.
2) Acetoacetyl-[acp] <=> (3R)-3-Hydroxybutanoyl-[acyl-carrier protein]. (3R)-3-Hydroxybutanoyl-[acyl-carrier protein] + NADP+ <=> Acetoacetyl-[acp] + NADPH + H+ (R04533, EC 1.1.1.100). Catalysed by 3-oxoacyl-[acyl-carrier protein] reductase: SpiBuddy_0470, SpiBuddy_1655.
3) (3R)-3-Hydroxybutanoyl-[acyl-carrier protein] <=> But-2-enoyl-[acyl-carrier protein]. (3R)-3-Hydroxybutanoyl-[acyl-carrier protein] <=> But-2-enoyl-[acyl-carrier protein] + H2O (R04428, EC 4.2.1.59). Catalysed by 3-hydroxyacyl-[acyl-carrier-protein] dehydratase: SpiBuddy_0468.
4) But-2-enoyl-[acyl-carrier protein] <=> Butyryl-[acp]. Butyryl-[acp] + NAD+ <=> But-2-enoyl-[acyl-carrier protein] + NADH + H+ (R04429, EC 1.3.1.9). Catalysed by enoyl-[acyl-carrier protein] reductase / trans-2-enoyl-CoA reductase (NAD+): SpiBuddy_0467.
5) Butyryl-[acp] + Malonyl-[acyl-carrier protein] <=> 3-Oxohexanoyl-[acp]. Butyryl-[acp] + Malonyl-[acyl-carrier protein] <=> 3-Oxohexanoyl-[acp] + CO2 + Acyl-carrier protein (R04952, EC 2.3.1.179). Catalysed by 3-oxoacyl-[acyl-carrier-protein] synthase II: SpiBuddy_0469.
6) 3-Oxohexanoyl-[acp] <=> (3R)-3-Hydroxyhexanoyl-[acyl-carrier protein]. (3R)-3-Hydroxyhexanoyl-[acyl-carrier protein] + NADP+ <=> 3-Oxohexanoyl-[acp] + NADPH + H+ (R04953, EC 1.1.1.100). Catalysed by 3-oxoacyl-[acyl-carrier protein] reductase: SpiBuddy_0470, SpiBuddy_1655.
7) (3R)-3-Hydroxyhexanoyl-[acyl-carrier protein] <=> trans-Hex-2-enoyl-[acp]. (3R)-3-Hydroxyhexanoyl-[acyl-carrier protein] <=> trans-Hex-2-enoyl-[acp] + H2O (R04954, EC 4.2.1.59). Catalysed by 3-hydroxyacyl-[acyl-carrier-protein] dehydratase: SpiBuddy_0468.
8) trans-Hex-2-enoyl-[acp] <=> Hexanoyl-[acp]. Hexanoyl-[acp] + NAD+ <=> trans-Hex-2-enoyl-[acp] + NADH + H+ (R04955, EC 1.3.1.9). Catalysed by enoyl-[acyl-carrier protein] reductase / trans-2-enoyl-CoA reductase (NAD+): SpiBuddy_0467.
9) Hexanoyl-[acp] + Malonyl-[acyl-carrier protein] <=> 3-Oxooctanoyl-[acp]. Hexanoyl-[acp] + Malonyl-[acyl-carrier protein] <=> 3-Oxooctanoyl-[acp] + CO2 + Acyl-carrier protein (R04957, EC 2.3.1.179). Catalysed by 3-oxoacyl-[acyl-carrier-protein] synthase II: SpiBuddy_0469.
10) 3-Oxooctanoyl-[acp] <=> (3R)-3-Hydroxyoctanoyl-[acyl-carrier protein]. (3R)-3-Hydroxyoctanoyl-[acyl-carrier protein] + NADP+ <=> 3-Oxooctanoyl-[acp] + NADPH + H+ (R04536, EC 1.1.1.100). Catalysed by 3-oxoacyl-[acyl-carrier protein] reductase: SpiBuddy_0470, SpiBuddy_1655.
11) (3R)-3-Hydroxyoctanoyl-[acyl-carrier protein] <=> trans-Oct-2-enoyl-[acp]. (3R)-3-Hydroxyoctanoyl-[acyl-carrier protein] <=> trans-Oct-2-enoyl-[acp] + H2O (R04537, EC 4.2.1.59). Catalysed by 3-hydroxyacyl-[acyl-carrier-protein] dehydratase: SpiBuddy_0468.
12) trans-Oct-2-enoyl-[acp] <=> Octanoyl-[acp]. Octanoyl-[acp] + NAD+ <=> trans-Oct-2-enoyl-[acp] + NADH + H+ (R04958, EC 1.3.1.9). Catalysed by enoyl-[acyl-carrier protein] reductase / trans-2-enoyl-CoA reductase (NAD+): SpiBuddy_0467.
13) Octanoyl-[acp] + Malonyl-[acyl-carrier protein] <=> 3-Oxodecanoyl-[acp]. Octanoyl-[acp] + Malonyl-[acyl-carrier protein] <=> 3-Oxodecanoyl-[acp] + CO2 + Acyl-carrier protein (R04960, EC 2.3.1.179). Catalysed by 3-oxoacyl-[acyl-carrier-protein] synthase II: SpiBuddy_0469.
14) 3-Oxodecanoyl-[acp] <=> (3R)-3-Hydroxydecanoyl-[acyl-carrier protein]. (3R)-3-Hydroxydecanoyl-[acyl-carrier protein] + NADP+ <=> 3-Oxodecanoyl-[acp] + NADPH (R04534, EC 1.1.1.100). Catalysed by 3-oxoacyl-[acyl-carrier protein] reductase: SpiBuddy_0470, SpiBuddy_1655.
15) (3R)-3-Hydroxydecanoyl-[acyl-carrier protein] <=> trans-Dec-2-enoyl-[acp]. (3R)-3-Hydroxydecanoyl-[acyl-carrier protein] <=> trans-Dec-2-enoyl-[acp] + H2O (R04535, EC 4.2.1.59). Catalysed by 3-hydroxyacyl-[acyl-carrier-protein] dehydratase: SpiBuddy_0468.
16) trans-Dec-2-enoyl-[acp] <=> Decanoyl-[acp]. Decanoyl-[acp] + NAD+ <=> trans-Dec-2-enoyl-[acp] + NADH + H+ (R04961, EC 1.3.1.9). Catalysed by enoyl-[acyl-carrier protein] reductase / trans-2-enoyl-CoA reductase (NAD+): SpiBuddy_0467.
17) Decanoyl-[acp] + Malonyl-[acyl-carrier protein] <=> 3-Oxododecanoyl-[acp]. Decanoyl-[acp] + Malonyl-[acyl-carrier protein] <=> 3-Oxododecanoyl-[acp] + CO2 + Acyl-carrier protein (R04963, EC 2.3.1.179). Catalysed by 3-oxoacyl-[acyl-carrier-protein] synthase II: SpiBuddy_0469.
18) 3-Oxododecanoyl-[acp] <=> (3R)-3-Hydroxydodecanoyl-[acyl-carrier protein]. (3R)-3-Hydroxydodecanoyl-[acyl-carrier protein] + NADP+ <=> 3-Oxododecanoyl-[acp] + NADPH + H+ (R04964, EC 1.1.1.100). Catalysed by 3-oxoacyl-[acyl-carrier protein] reductase: SpiBuddy_0470, SpiBuddy_1655.
19) (3R)-3-Hydroxydodecanoyl-[acyl-carrier protein] <=> trans-Dodec-2-enoyl-[acp]. (3R)-3-Hydroxydodecanoyl-[acyl-carrier protein] <=> trans-Dodec-2-enoyl-[acp] + H2O (R04965, EC 4.2.1.59). Catalysed by 3-hydroxyacyl-[acyl-carrier-protein] dehydratase: SpiBuddy_0468.
20) trans-Dodec-2-enoyl-[acp] <=> Dodecanoyl-[acyl-carrier protein]. Dodecanoyl-[acyl-carrier protein] + NAD+ <=> trans-Dodec-2-enoyl-[acp] + NADH + H+ (R04724, EC 1.3.1.9). Catalysed by enoyl-[acyl-carrier protein] reductase / trans-2-enoyl-CoA reductase (NAD+): SpiBuddy_0467.
21) Dodecanoyl-[acyl-carrier protein] + Malonyl-[acyl-carrier protein] <=> 3-Oxotetradecanoyl-[acp]. Dodecanoyl-[acyl-carrier protein] + Malonyl-[acyl-carrier protein] <=> 3-Oxotetradecanoyl-[acp] + CO2 + Acyl-carrier protein (R04726, EC 2.3.1.179). Catalysed by 3-oxoacyl-[acyl-carrier-protein] synthase II: SpiBuddy_0469.
22) 3-Oxotetradecanoyl-[acp] <=> (3R)-3-Hydroxytetradecanoyl-[acyl-carrier protein]. (3R)-3-Hydroxytetradecanoyl-[acyl-carrier protein] + NADP+ <=> 3-Oxotetradecanoyl-[acp] + NADPH + H+ (R04566, EC 1.1.1.100). Catalysed by 3-oxoacyl-[acyl-carrier protein] reductase: SpiBuddy_0470, SpiBuddy_1655.
23) (3R)-3-Hydroxytetradecanoyl-[acyl-carrier protein] <=> trans-Tetradec-2-enoyl-[acp]. (3R)-3-Hydroxytetradecanoyl-[acyl-carrier protein] <=> trans-Tetradec-2-enoyl-[acp] + H2O (R04568, EC 4.2.1.59). Catalysed by 3-hydroxyacyl-[acyl-carrier-protein] dehydratase: SpiBuddy_0468.
24) trans-Tetradec-2-enoyl-[acp] <=> Tetradecanoyl-[acp]. Tetradecanoyl-[acp] + NAD+ <=> trans-Tetradec-2-enoyl-[acp] + NADH + H+ (R04966, EC 1.3.1.9). Catalysed by enoyl-[acyl-carrier protein] reductase / trans-2-enoyl-CoA reductase (NAD+): SpiBuddy_0467.
25) Tetradecanoyl-[acp] + Malonyl-[acyl-carrier protein] <=> 3-Oxohexadecanoyl-[acp]. Tetradecanoyl-[acp] + Malonyl-[acyl-carrier protein] <=> 3-Oxohexadecanoyl-[acp] + CO2 + Acyl-carrier protein (R04968, EC 2.3.1.179). Catalysed by 3-oxoacyl-[acyl-carrier-protein] synthase II: SpiBuddy_0469.
26) 3-Oxohexadecanoyl-[acp] <=> (3R)-3-Hydroxypalmitoyl-[acyl-carrier protein]. (3R)-3-Hydroxypalmitoyl-[acyl-carrier protein] + NADP+ <=> 3-Oxohexadecanoyl-[acp] + NADPH + H+ (R04543, EC 1.1.1.100). Catalysed by 3-oxoacyl-[acyl-carrier protein] reductase: SpiBuddy_0470, SpiBuddy_1655.
27) (3R)-3-Hydroxypalmitoyl-[acyl-carrier protein] <=> trans-Hexadec-2-enoyl-[acp]. (3R)-3-Hydroxypalmitoyl-[acyl-carrier protein] <=> trans-Hexadec-2-enoyl-[acp] + H2O (R04544, EC 4.2.1.59). Catalysed by 3-hydroxyacyl-[acyl-carrier-protein] dehydratase: SpiBuddy_0468.
28) trans-Hexadec-2-enoyl-[acp] <=> Hexadecanoyl-[acp]. Hexadecanoyl-[acp] + NAD+ <=> trans-Hexadec-2-enoyl-[acp] + NADH + H+ (R04969, EC 1.3.1.9). Catalysed by enoyl-[acyl-carrier protein] reductase / trans-2-enoyl-CoA reductase (NAD+): SpiBuddy_0467.

## Pentose phosphate pathway (Pentose phosphate cycle) (module M00004, complete in this genome)
1) beta-D-Glucose 6-phosphate <=> D-Glucono-1,5-lactone 6-phosphate. beta-D-Glucose 6-phosphate + NADP+ <=> D-Glucono-1,5-lactone 6-phosphate + NADPH + H+ (R02736, EC 1.1.1.363, 1.1.1.49). Catalysed by glucose-6-phosphate 1-dehydrogenase: SpiBuddy_1322. Alternatively: beta-D-Glucose 6-phosphate + NAD+ <=> D-Glucono-1,5-lactone 6-phosphate + NADH + H+ (R10907, EC 1.1.1.363). Catalysed by glucose-6-phosphate 1-dehydrogenase: SpiBuddy_1322.
2) D-Glucono-1,5-lactone 6-phosphate <=> 6-Phospho-D-gluconate. D-Glucono-1,5-lactone 6-phosphate + H2O <=> 6-Phospho-D-gluconate (R02035, EC 3.1.1.31). Catalysed by 6-phosphogluconolactonase: SpiBuddy_1323; 6-phosphogluconolactonase: SpiBuddy_1566.
3) 6-Phospho-D-gluconate <=> D-Ribulose 5-phosphate. 6-Phospho-D-gluconate + NADP+ <=> D-Ribulose 5-phosphate + CO2 + NADPH + H+ (R01528, EC 1.1.1.44). Catalysed by 6-phosphogluconate dehydrogenase: SpiBuddy_0534. Alternatively: 6-Phospho-D-gluconate + NAD+ <=> D-Ribulose 5-phosphate + CO2 + NADH + H+ (R10221, EC 1.1.1.343). Catalysed by 6-phosphogluconate dehydrogenase: SpiBuddy_0534.
4) D-Ribulose 5-phosphate <=> D-Xylulose 5-phosphate (R01529, EC 5.1.3.1). Catalysed by ribulose-phosphate 3-epimerase: SpiBuddy_1382.
5) From the product of step 3: D-Ribulose 5-phosphate <=> D-Ribose 5-phosphate. D-Ribose 5-phosphate <=> D-Ribulose 5-phosphate (R01056, EC 5.3.1.6). Catalysed by ribose 5-phosphate isomerase B: SpiBuddy_2086, SpiBuddy_2268.
6) D-Ribose 5-phosphate + D-Xylulose 5-phosphate <=> Sedoheptulose 7-phosphate + D-Glyceraldehyde 3-phosphate. Sedoheptulose 7-phosphate + D-Glyceraldehyde 3-phosphate <=> D-Ribose 5-phosphate + D-Xylulose 5-phosphate (R01641, EC 2.2.1.1). Catalysed by transketolase: SpiBuddy_0052, SpiBuddy_0053, SpiBuddy_0514, SpiBuddy_0515, SpiBuddy_0713, SpiBuddy_2266, SpiBuddy_2267, SpiBuddy_2663, SpiBuddy_2969, SpiBuddy_2970.
7) Sedoheptulose 7-phosphate + D-Glyceraldehyde 3-phosphate <=> D-Erythrose 4-phosphate + D-Fructose 6-phosphate (R08575, EC 2.2.1.2). Catalysed by transaldolase: SpiBuddy_0057, SpiBuddy_0517.
8) D-Erythrose 4-phosphate + D-Xylulose 5-phosphate <=> D-Fructose 6-phosphate + D-Glyceraldehyde 3-phosphate. D-Fructose 6-phosphate + D-Glyceraldehyde 3-phosphate <=> D-Erythrose 4-phosphate + D-Xylulose 5-phosphate (R01067, EC 2.2.1.1). Catalysed by transketolase: SpiBuddy_0052, SpiBuddy_0053, SpiBuddy_0514, SpiBuddy_0515, SpiBuddy_0713, SpiBuddy_2266, SpiBuddy_2267, SpiBuddy_2663, SpiBuddy_2969, SpiBuddy_2970.
9) D-Fructose 6-phosphate <=> alpha-D-Glucose 6-phosphate. alpha-D-Glucose 6-phosphate <=> D-Fructose 6-phosphate (R13199, EC 5.3.1.9). Catalysed by glucose-6-phosphate isomerase: SpiBuddy_0578, SpiBuddy_2906.
10) alpha-D-Glucose 6-phosphate <=> beta-D-Glucose 6-phosphate (R02739, EC 5.3.1.9). Catalysed by glucose-6-phosphate isomerase: SpiBuddy_0578, SpiBuddy_2906.

## Valine/isoleucine biosynthesis, pyruvate => valine / 2-oxobutanoate => isoleucine (module M00019, complete in this genome)
1) Pyruvate <=> (S)-2-Acetolactate. (S)-2-Acetolactate + CO2 <=> 2 Pyruvate (R00226, EC 2.2.1.6). Catalysed by acetolactate synthase I/II/III large subunit: SpiBuddy_0959; acetolactate synthase I/III small subunit: SpiBuddy_0951.
2) (S)-2-Acetolactate <=> 3-Hydroxy-3-methyl-2-oxobutanoic acid (R05071, EC 1.1.1.86). Catalysed by ketol-acid reductoisomerase: SpiBuddy_0952.
3) 3-Hydroxy-3-methyl-2-oxobutanoic acid => (R)-2,3-Dihydroxy-3-methylbutanoate. (R)-2,3-Dihydroxy-3-methylbutanoate + NADP+ <=> 3-Hydroxy-3-methyl-2-oxobutanoic acid + NADPH + H+ (R04440, EC 1.1.1.86). Catalysed by ketol-acid reductoisomerase: SpiBuddy_0952.
* Alternative to steps 2-3: (S)-2-Acetolactate => (R)-2,3-Dihydroxy-3-methylbutanoate. (R)-2,3-Dihydroxy-3-methylbutanoate + NADP+ <=> (S)-2-Acetolactate + NADPH + H+ (R04439, EC 1.1.1.86). Catalysed by ketol-acid reductoisomerase: SpiBuddy_0952.
4) (R)-2,3-Dihydroxy-3-methylbutanoate <=> 3-Methyl-2-oxobutanoic acid. (R)-2,3-Dihydroxy-3-methylbutanoate <=> 3-Methyl-2-oxobutanoic acid + H2O (R04441, EC 4.2.1.9). Catalysed by dihydroxy-acid dehydratase: SpiBuddy_0958.
5) 3-Methyl-2-oxobutanoic acid <=> L-Valine. L-Valine + 2-Oxoglutarate <=> 3-Methyl-2-oxobutanoic acid + L-Glutamate (R01214, EC 2.6.1.42). Catalysed by branched-chain amino acid aminotransferase: SpiBuddy_0368, SpiBuddy_0837, SpiBuddy_1024.
6) New starting compound: 2-Oxobutanoate <=> (S)-2-Aceto-2-hydroxybutanoate. Pyruvate + 2-Oxobutanoate <=> (S)-2-Aceto-2-hydroxybutanoate + CO2 (R08648, EC 2.2.1.6). Catalysed by acetolactate synthase I/II/III large subunit: SpiBuddy_0959; acetolactate synthase I/III small subunit: SpiBuddy_0951.
7) (S)-2-Aceto-2-hydroxybutanoate <=> (R)-3-Hydroxy-3-methyl-2-oxopentanoate (R05069, EC 1.1.1.86). Catalysed by ketol-acid reductoisomerase: SpiBuddy_0952.
8) (R)-3-Hydroxy-3-methyl-2-oxopentanoate => (R)-2,3-Dihydroxy-3-methylpentanoate. (R)-2,3-Dihydroxy-3-methylpentanoate + NADP+ <=> (R)-3-Hydroxy-3-methyl-2-oxopentanoate + NADPH + H+ (R05068, EC 1.1.1.86). Catalysed by ketol-acid reductoisomerase: SpiBuddy_0952.
9) (R)-2,3-Dihydroxy-3-methylpentanoate <=> (S)-3-Methyl-2-oxopentanoic acid. (R)-2,3-Dihydroxy-3-methylpentanoate <=> (S)-3-Methyl-2-oxopentanoic acid + H2O (R05070, EC 4.2.1.9). Catalysed by dihydroxy-acid dehydratase: SpiBuddy_0958.
10) (S)-3-Methyl-2-oxopentanoic acid <=> L-Isoleucine. L-Isoleucine + 2-Oxoglutarate <=> (S)-3-Methyl-2-oxopentanoic acid + L-Glutamate (R02199, EC 2.6.1.42). Catalysed by branched-chain amino acid aminotransferase: SpiBuddy_0368, SpiBuddy_0837, SpiBuddy_1024.

## Histidine biosynthesis, PRPP => histidine (module M00026, complete in this genome)
1) 5-Phospho-alpha-D-ribose 1-diphosphate <=> 1-(5-Phospho-D-ribosyl)-ATP. 1-(5-Phospho-D-ribosyl)-ATP + Diphosphate <=> ATP + 5-Phospho-alpha-D-ribose 1-diphosphate (R01071, EC 2.4.2.17). Catalysed by ATP phosphoribosyltransferase: SpiBuddy_0664.
2) 1-(5-Phospho-D-ribosyl)-ATP <=> Phosphoribosyl-AMP. 1-(5-Phospho-D-ribosyl)-ATP + H2O <=> Phosphoribosyl-AMP + Diphosphate (R04035, EC 3.6.1.31). Catalysed by phosphoribosyl-AMP cyclohydrolase / phosphoribosyl-ATP pyrophosphohydrolase: SpiBuddy_0671.
3) Phosphoribosyl-AMP <=> 5-(5-Phospho-D-ribosylaminoformimino)-1-(5-phosphoribosyl)-imidazole-4-carboxamide. Phosphoribosyl-AMP + H2O <=> 5-(5-Phospho-D-ribosylaminoformimino)-1-(5-phosphoribosyl)-imidazole-4-carboxamide (R04037, EC 3.5.4.19). Catalysed by phosphoribosyl-AMP cyclohydrolase / phosphoribosyl-ATP pyrophosphohydrolase: SpiBuddy_0671.
4) 5-(5-Phospho-D-ribosylaminoformimino)-1-(5-phosphoribosyl)-imidazole-4-carboxamide <=> N-(5'-Phospho-D-1'-ribulosylformimino)-5-amino-1-(5''-phospho-D-ribosyl)-4-imidazolecarboxamide (R04640, EC 5.3.1.16). Catalysed by phosphoribosylformimino-5-aminoimidazole carboxamide ribotide isomerase: SpiBuddy_0669.
5) N-(5'-Phospho-D-1'-ribulosylformimino)-5-amino-1-(5''-phospho-D-ribosyl)-4-imidazolecarboxamide <=> D-erythro-1-(Imidazol-4-yl)glycerol 3-phosphate. N-(5'-Phospho-D-1'-ribulosylformimino)-5-amino-1-(5''-phospho-D-ribosyl)-4-imidazolecarboxamide + L-Glutamine <=> D-erythro-1-(Imidazol-4-yl)glycerol 3-phosphate + 1-(5'-Phosphoribosyl)-5-amino-4-imidazolecarboxamide + L-Glutamate (R04558, EC 4.3.2.10). Catalysed by imidazole glycerol-phosphate synthase subunit HisF: SpiBuddy_0670; imidazole glycerol-phosphate synthase subunit HisH: SpiBuddy_0668.
6) D-erythro-1-(Imidazol-4-yl)glycerol 3-phosphate <=> 3-(Imidazol-4-yl)-2-oxopropyl phosphate. D-erythro-1-(Imidazol-4-yl)glycerol 3-phosphate <=> 3-(Imidazol-4-yl)-2-oxopropyl phosphate + H2O (R03457, EC 4.2.1.19). Catalysed by imidazoleglycerol-phosphate dehydratase / histidinol-phosphatase: SpiBuddy_0667.
7) 3-(Imidazol-4-yl)-2-oxopropyl phosphate <=> L-Histidinol phosphate. L-Histidinol phosphate + 2-Oxoglutarate <=> 3-(Imidazol-4-yl)-2-oxopropyl phosphate + L-Glutamate (R03243, EC 2.6.1.9). Catalysed by histidinol-phosphate aminotransferase: SpiBuddy_0666.
8) L-Histidinol phosphate <=> L-Histidinol. L-Histidinol phosphate + H2O <=> L-Histidinol + Orthophosphate (R03013, EC 3.1.3.15). Catalysed by imidazoleglycerol-phosphate dehydratase / histidinol-phosphatase: SpiBuddy_0667; histidinol-phosphatase (PHP family): SpiBuddy_0644.
9) L-Histidinol <=> L-Histidinal. L-Histidinol + NAD+ <=> L-Histidinal + NADH + H+ (R03012, EC 1.1.1.23). Catalysed by histidinol dehydrogenase: SpiBuddy_0665.
10) L-Histidinal <=> L-Histidine. L-Histidinal + H2O + NAD+ <=> L-Histidine + NADH + H+ (R01163, EC 1.1.1.23). Catalysed by histidinol dehydrogenase: SpiBuddy_0665.

## Glycolysis (Embden-Meyerhof pathway), glucose => pyruvate (module M00001, complete in this genome)
1) alpha-D-Glucose <=> alpha-D-Glucose 6-phosphate. ATP + alpha-D-Glucose <=> ADP + alpha-D-Glucose 6-phosphate (R01786, EC 2.7.1.1, 2.7.1.2). Catalysed by hexokinase: SpiBuddy_2075; glucokinase: SpiBuddy_0977.
2) alpha-D-Glucose 6-phosphate <=> D-Fructose 6-phosphate. Reaction R13199 (SpiBuddy_0578, SpiBuddy_2906), as in step 9 of module M00004.
3) D-Fructose 6-phosphate <=> D-Fructose 1,6-bisphosphate. ATP + D-Fructose 6-phosphate <=> ADP + D-Fructose 1,6-bisphosphate (R00756, EC 2.7.1.11). Catalysed by 6-phosphofructokinase 1: SpiBuddy_2912; ATP-dependent phosphofructokinase / diphosphate-dependent phosphofructokinase: SpiBuddy_0581.
4) D-Fructose 1,6-bisphosphate <=> Glycerone phosphate + D-Glyceraldehyde 3-phosphate (R01068, EC 4.1.2.13). Catalysed by fructose-bisphosphate aldolase, class II: SpiBuddy_0583, SpiBuddy_1890.
5) Glycerone phosphate <=> D-Glyceraldehyde 3-phosphate. D-Glyceraldehyde 3-phosphate <=> Glycerone phosphate (R01015, EC 5.3.1.1). Catalysed by triosephosphate isomerase (TIM): SpiBuddy_0574, SpiBuddy_1434.
6) D-Glyceraldehyde 3-phosphate <=> 3-Phospho-D-glyceroyl phosphate. D-Glyceraldehyde 3-phosphate + Orthophosphate + NAD+ <=> 3-Phospho-D-glyceroyl phosphate + NADH + H+ (R01061, EC 1.2.1.12). Catalysed by glyceraldehyde 3-phosphate dehydrogenase (phosphorylating): SpiBuddy_1436.
7) 3-Phospho-D-glyceroyl phosphate <=> 3-Phospho-D-glycerate. ATP + 3-Phospho-D-glycerate <=> ADP + 3-Phospho-D-glyceroyl phosphate (R01512, EC 2.7.2.3). Catalysed by phosphoglycerate kinase: SpiBuddy_1435.
8) 3-Phospho-D-glycerate <=> 2-Phospho-D-glycerate. 2-Phospho-D-glycerate <=> 3-Phospho-D-glycerate (R01518, EC 5.4.2.12). Catalysed by 2,3-bisphosphoglycerate-independent phosphoglycerate mutase: SpiBuddy_0025.
9) 2-Phospho-D-glycerate <=> Phosphoenolpyruvate. 2-Phospho-D-glycerate <=> Phosphoenolpyruvate + H2O (R00658, EC 4.2.1.11). Catalysed by enolase 1/2/3: SpiBuddy_2247.
10) Phosphoenolpyruvate <=> Pyruvate. ATP + Pyruvate <=> ADP + Phosphoenolpyruvate (R00200, EC 2.7.1.40). Catalysed by pyruvate kinase: SpiBuddy_2758.

## Shikimate pathway, phosphoenolpyruvate + erythrose-4P => chorismate (module M00022, complete in this genome)
1) Phosphoenolpyruvate + D-Erythrose 4-phosphate <=> 2-Dehydro-3-deoxy-D-arabino-heptonate 7-phosphate. Phosphoenolpyruvate + D-Erythrose 4-phosphate + H2O <=> 2-Dehydro-3-deoxy-D-arabino-heptonate 7-phosphate + Orthophosphate (R01826, EC 2.5.1.54). Catalysed by 3-deoxy-7-phosphoheptulonate synthase: SpiBuddy_1752; 3-deoxy-7-phosphoheptulonate synthase: SpiBuddy_0037.
2) 2-Dehydro-3-deoxy-D-arabino-heptonate 7-phosphate <=> 3-Dehydroquinate. 2-Dehydro-3-deoxy-D-arabino-heptonate 7-phosphate <=> 3-Dehydroquinate + Orthophosphate (R03083, EC 4.2.3.4). Catalysed by 3-dehydroquinate synthase: SpiBuddy_1328.
3) 3-Dehydroquinate <=> 3-Dehydroshikimate. 3-Dehydroquinate <=> 3-Dehydroshikimate + H2O (R03084, EC 4.2.1.10). Catalysed by 3-dehydroquinate dehydratase / shikimate dehydrogenase: SpiBuddy_1224.
4) 3-Dehydroshikimate <=> Shikimate. Shikimate + NADP+ <=> 3-Dehydroshikimate + NADPH + H+ (R02413, EC 1.1.1.25). Catalysed by 3-dehydroquinate dehydratase / shikimate dehydrogenase: SpiBuddy_1224.
5) Shikimate <=> Shikimate 3-phosphate. ATP + Shikimate <=> ADP + Shikimate 3-phosphate (R02412, EC 2.7.1.71). Catalysed by shikimate kinase: SpiBuddy_1228.
6) Shikimate 3-phosphate <=> 5-O-(1-Carboxyvinyl)-3-phosphoshikimate. Phosphoenolpyruvate + Shikimate 3-phosphate <=> Orthophosphate + 5-O-(1-Carboxyvinyl)-3-phosphoshikimate (R03460, EC 2.5.1.19). Catalysed by 3-phosphoshikimate 1-carboxyvinyltransferase: SpiBuddy_1359.
7) 5-O-(1-Carboxyvinyl)-3-phosphoshikimate <=> Chorismate. 5-O-(1-Carboxyvinyl)-3-phosphoshikimate <=> Chorismate + Orthophosphate (R01714, EC 4.2.3.5). Catalysed by chorismate synthase: SpiBuddy_1227.

## Citrate cycle, first carbon oxidation, oxaloacetate => 2-oxoglutarate (module M00010, complete in this genome)
1) Oxaloacetate + Acetyl-CoA <=> Citrate. Citrate + CoA <=> Acetyl-CoA + H2O + Oxaloacetate (R00351, EC 2.3.3.1). Catalysed by citrate synthase: SpiBuddy_1194.
2) Citrate <=> Isocitrate. Citrate <=> cis-Aconitate + H2O (R01325, EC 4.2.1.3). Catalysed by aconitate hydratase: SpiBuddy_1191. Then: Isocitrate <=> cis-Aconitate + H2O (R01900, EC 4.2.1.3). Catalysed by aconitate hydratase: SpiBuddy_1191. Alternatively: Citrate <=> Isocitrate (R01324, EC 4.2.1.3). Catalysed by aconitate hydratase: SpiBuddy_1191.
3) Isocitrate <=> 2-Oxoglutarate. Isocitrate + NADP+ <=> Oxalosuccinate + NADPH + H+ (R01899, EC 1.1.1.42). Catalysed by isocitrate dehydrogenase: SpiBuddy_1192. Then: Oxalosuccinate <=> 2-Oxoglutarate + CO2 (R00268, EC 1.1.1.42). Catalysed by isocitrate dehydrogenase: SpiBuddy_1192. Alternatively: Isocitrate + NADP+ <=> 2-Oxoglutarate + CO2 + NADPH + H+ (R00267, EC 1.1.1.42). Catalysed by isocitrate dehydrogenase: SpiBuddy_1192.

## Threonine biosynthesis, aspartate => homoserine => threonine (module M00018, complete in this genome)
1) L-Aspartate <=> 4-Phospho-L-aspartate. ATP + L-Aspartate <=> ADP + 4-Phospho-L-aspartate (R00480, EC 2.7.2.4). Catalysed by aspartate kinase: SpiBuddy_0848; bifunctional aspartokinase / homoserine dehydrogenase 1: SpiBuddy_1711.
2) 4-Phospho-L-aspartate <=> L-Aspartate 4-semialdehyde. L-Aspartate 4-semialdehyde + Orthophosphate + NADP+ <=> 4-Phospho-L-aspartate + NADPH + H+ (R02291, EC 1.2.1.11). Catalysed by aspartate-semialdehyde dehydrogenase: SpiBuddy_1112, SpiBuddy_2725.
3) L-Aspartate 4-semialdehyde <=> L-Homoserine. L-Homoserine + NAD+ <=> L-Aspartate 4-semialdehyde + NADH + H+ (R01773, EC 1.1.1.3). Catalysed by bifunctional aspartokinase / homoserine dehydrogenase 1: SpiBuddy_1711. Alternatively: L-Homoserine + NADP+ <=> L-Aspartate 4-semialdehyde + NADPH + H+ (R01775, EC 1.1.1.3). Catalysed by bifunctional aspartokinase / homoserine dehydrogenase 1: SpiBuddy_1711.
4) L-Homoserine <=> O-Phospho-L-homoserine. ATP + L-Homoserine <=> ADP + O-Phospho-L-homoserine (R01771, EC 2.7.1.39). Catalysed by phosphoserine / homoserine phosphotransferase: SpiBuddy_0887.
5) O-Phospho-L-homoserine <=> L-Threonine. O-Phospho-L-homoserine + H2O <=> L-Threonine + Orthophosphate (R01466, EC 4.2.3.1). Catalysed by threonine synthase: SpiBuddy_1710, SpiBuddy_1820.

## Ornithine biosynthesis, glutamate => ornithine (module M00028, complete in this genome)
1) L-Glutamate <=> N-Acetyl-L-glutamate. Acetyl-CoA + L-Glutamate <=> CoA + N-Acetyl-L-glutamate (R00259, EC 2.3.1.1). Catalysed by glutamate N-acetyltransferase / amino-acid N-acetyltransferase: SpiBuddy_0122.
2) N-Acetyl-L-glutamate <=> N-Acetyl-L-glutamate 5-phosphate. ATP + N-Acetyl-L-glutamate <=> ADP + N-Acetyl-L-glutamate 5-phosphate (R02649, EC 2.7.2.8). Catalysed by acetylglutamate kinase: SpiBuddy_0123.
3) N-Acetyl-L-glutamate 5-phosphate <=> N-Acetyl-L-glutamate 5-semialdehyde. N-Acetyl-L-glutamate 5-semialdehyde + Orthophosphate + NADP+ <=> N-Acetyl-L-glutamate 5-phosphate + NADPH + H+ (R03443, EC 1.2.1.38). Catalysed by N-acetyl-gamma-glutamyl-phosphate reductase: SpiBuddy_0121.
4) N-Acetyl-L-glutamate 5-semialdehyde <=> N-Acetylornithine. N-Acetylornithine + 2-Oxoglutarate <=> N-Acetyl-L-glutamate 5-semialdehyde + L-Glutamate (R02283, EC 2.6.1.11). Catalysed by acetylornithine/N-succinyldiaminopimelate aminotransferase: SpiBuddy_0124.
5) N-Acetylornithine <=> L-Ornithine. N-Acetylornithine + L-Glutamate <=> L-Ornithine + N-Acetyl-L-glutamate (R02282, EC 2.3.1.35). Catalysed by glutamate N-acetyltransferase / amino-acid N-acetyltransferase: SpiBuddy_0122.

## Glucuronate degradation, glucuronate => pyruvate + glyceraldehyde-3P (module M00061, complete in this genome)
1) D-Glucuronate <=> D-Fructuronate (R01482, EC 5.3.1.12). Catalysed by glucuronate isomerase: SpiBuddy_3012.
2) D-Fructuronate <=> D-Mannonate. D-Mannonate + NAD+ <=> D-Fructuronate + NADH + H+ (R02454, EC 1.1.1.57). Catalysed by fructuronate reductase: SpiBuddy_2254.
3) D-Mannonate <=> 2-Dehydro-3-deoxy-D-gluconate. D-Mannonate <=> 2-Dehydro-3-deoxy-D-gluconate + H2O (R05606, EC 4.2.1.8). Catalysed by mannonate dehydratase: SpiBuddy_2252, SpiBuddy_2471.
4) 2-Dehydro-3-deoxy-D-gluconate <=> 2-Dehydro-3-deoxy-6-phospho-D-gluconate. ATP + 2-Dehydro-3-deoxy-D-gluconate <=> ADP + 2-Dehydro-3-deoxy-6-phospho-D-gluconate (R01541, EC 2.7.1.45). Catalysed by 2-dehydro-3-deoxygluconokinase: SpiBuddy_0533, SpiBuddy_1716, SpiBuddy_3020.
5) 2-Dehydro-3-deoxy-6-phospho-D-gluconate <=> Pyruvate + D-Glyceraldehyde 3-phosphate. 2-Dehydro-3-deoxy-6-phospho-D-gluconate <=> D-Glyceraldehyde 3-phosphate + Pyruvate (R05605, EC 4.1.2.14). Catalysed by 2-dehydro-3-deoxyphosphogluconate aldolase / (4S)-4-hydroxy-2-oxoglutarate aldolase: SpiBuddy_1717, SpiBuddy_2748, SpiBuddy_3021.

## Galacturonate degradation, bacteria, galacturonate => pyruvate + glyceraldehyde-3P (module M00631, complete in this genome)
1) D-Galacturonate <=> D-Tagaturonate (R01983, EC 5.3.1.12). Catalysed by glucuronate isomerase: SpiBuddy_3012.
2) D-Tagaturonate <=> D-Altronate. D-Altronate + NAD+ <=> D-Tagaturonate + NADH + H+ (R02555, EC 1.1.1.58). Catalysed by tagaturonate reductase: SpiBuddy_3010.
3) D-Altronate <=> 2-Dehydro-3-deoxy-D-gluconate. D-Altronate <=> 2-Dehydro-3-deoxy-D-gluconate + H2O (R01540, EC 4.2.1.7). Catalysed by altronate hydrolase: SpiBuddy_3011.
4) 2-Dehydro-3-deoxy-D-gluconate <=> 2-Dehydro-3-deoxy-6-phospho-D-gluconate. Reaction R01541 (SpiBuddy_0533, SpiBuddy_1716, SpiBuddy_3020), as in step 4 of module M00061.
5) 2-Dehydro-3-deoxy-6-phospho-D-gluconate <=> Pyruvate + D-Glyceraldehyde 3-phosphate. Reaction R05605 (SpiBuddy_1717, SpiBuddy_2748, SpiBuddy_3021), as in step 5 of module M00061.

## Glycine cleavage system (module M00621, complete in this genome)
1) Glycine + Lipoylprotein <=> [Protein]-S8-aminomethyldihydrolipoyllysine + CO2 (R03425, EC 1.4.4.2). Catalysed by glycine cleavage system P protein (glycine dehydrogenase) subunit 1: SpiBuddy_2093; glycine cleavage system P protein (glycine dehydrogenase) subunit 2: SpiBuddy_2092.
2) [Protein]-S8-aminomethyldihydrolipoyllysine + Tetrahydrofolate <=> Dihydrolipoylprotein + 5,10-Methylenetetrahydrofolate + Ammonia (R04125, EC 2.1.2.10). Catalysed by glycine cleavage system T protein (aminomethyltransferase): SpiBuddy_2016.
3) Dihydrolipoylprotein <=> Lipoylprotein. Dihydrolipoylprotein + NAD+ <=> Lipoylprotein + NADH + H+ (R03815, EC 1.8.1.4). Catalysed by dihydrolipoyl dehydrogenase: SpiBuddy_2225, SpiBuddy_2476.
4) From the substrate of step 2: Glycine + Tetrahydrofolate <=> Ammonia + 5,10-Methylenetetrahydrofolate. Glycine + Tetrahydrofolate + NAD+ <=> 5,10-Methylenetetrahydrofolate + Ammonia + CO2 + NADH + H+ (R01221, EC 1.4.1.27). Catalysed by glycine cleavage system P protein (glycine dehydrogenase) subunit 1: SpiBuddy_2093; glycine cleavage system P protein (glycine dehydrogenase) subunit 2: SpiBuddy_2092; dihydrolipoyl dehydrogenase: SpiBuddy_2225, SpiBuddy_2476; glycine cleavage system T protein (aminomethyltransferase): SpiBuddy_2016; glycine cleavage system H protein: SpiBuddy_2094.

## Galactose degradation, Leloir pathway, galactose => alpha-D-glucose-1P (module M00632, complete in this genome)
1) D-Galactose <=> alpha-D-Galactose (R10619, EC 5.1.3.3). Catalysed by aldose 1-epimerase: SpiBuddy_1932, SpiBuddy_2648.
2) alpha-D-Galactose <=> alpha-D-Galactose 1-phosphate. ATP + alpha-D-Galactose <=> ADP + alpha-D-Galactose 1-phosphate (R01092, EC 2.7.1.6). Catalysed by galactokinase: SpiBuddy_0384, SpiBuddy_1705, SpiBuddy_2794.
3) alpha-D-Galactose 1-phosphate + UDP-glucose <=> UDP-alpha-D-galactose + D-Glucose 1-phosphate. UDP-glucose + alpha-D-Galactose 1-phosphate <=> D-Glucose 1-phosphate + UDP-alpha-D-galactose (R00955, EC 2.7.7.12). Catalysed by UDPglucose--hexose-1-phosphate uridylyltransferase: SpiBuddy_1704.
4) UDP-alpha-D-galactose <=> UDP-glucose. UDP-glucose <=> UDP-alpha-D-galactose (R00291, EC 5.1.3.2). Catalysed by UDP-glucose 4-epimerase: SpiBuddy_1927.

## Leucine biosynthesis, 2-oxoisovalerate => 2-oxoisocaproate (module M00432, complete in this genome)
1) 3-Methyl-2-oxobutanoic acid + Acetyl-CoA <=> alpha-Isopropylmalate. alpha-Isopropylmalate + CoA <=> Acetyl-CoA + 3-Methyl-2-oxobutanoic acid + H2O (R01213, EC 2.3.3.13). Catalysed by 2-isopropylmalate synthase: SpiBuddy_0953, SpiBuddy_0954.
2) alpha-Isopropylmalate => (2R,3S)-3-Isopropylmalate. alpha-Isopropylmalate <=> 2-Isopropylmaleate + H2O (R03968, EC 4.2.1.33). Catalysed by 3-isopropylmalate/(R)-2-methylmalate dehydratase large subunit: SpiBuddy_0955; 3-isopropylmalate/(R)-2-methylmalate dehydratase small subunit: SpiBuddy_0956. Then: (2R,3S)-3-Isopropylmalate <=> 2-Isopropylmaleate + H2O (R04001, EC 4.2.1.33). Catalysed by 3-isopropylmalate/(R)-2-methylmalate dehydratase large subunit: SpiBuddy_0955; 3-isopropylmalate/(R)-2-methylmalate dehydratase small subunit: SpiBuddy_0956.
3) (2R,3S)-3-Isopropylmalate <=> 4-Methyl-2-oxopentanoate. (2R,3S)-3-Isopropylmalate + NAD+ <=> (2S)-2-Isopropyl-3-oxosuccinate + NADH + H+ (R04426, EC 1.1.1.85). Catalysed by 3-isopropylmalate dehydrogenase: SpiBuddy_0957, SpiBuddy_2667. Then: 4-Methyl-2-oxopentanoate + CO2 <=> (2S)-2-Isopropyl-3-oxosuccinate (R01652). Non-enzymatic.

## Fatty acid biosynthesis, initiation (module M00082, complete in this genome)
1) Acetyl-CoA <=> Malonyl-CoA. ATP + Acetyl-CoA + HCO3- <=> ADP + Orthophosphate + Malonyl-CoA (R00742, EC 6.4.1.2). Catalysed by acetyl-CoA carboxylase, biotin carboxylase subunit: SpiBuddy_0474; acetyl-CoA carboxylase carboxyl transferase subunit alpha: SpiBuddy_0476; acetyl-CoA carboxylase carboxyl transferase subunit beta: SpiBuddy_0475; acetyl-CoA carboxylase biotin carboxyl carrier protein: SpiBuddy_0473.
2) Malonyl-CoA <=> Malonyl-[acyl-carrier protein]. Malonyl-CoA + Acyl-carrier protein <=> CoA + Malonyl-[acyl-carrier protein] (R01626, EC 2.3.1.39). Catalysed by [acyl-carrier-protein] S-malonyltransferase: SpiBuddy_0471.
3) From the substrate of step 1: Acetyl-CoA <=> Acetyl-[acyl-carrier protein]. Reaction R01624. No gene is listed for this step.
4) Acetyl-[acyl-carrier protein] + Malonyl-[acyl-carrier protein] <=> Acetoacetyl-[acp]. Reaction R04355 (SpiBuddy_0469), as in step 1 of module M00083.
* Alternative to steps 3-4: Acetyl-CoA + Malonyl-[acyl-carrier protein] <=> Acetoacetyl-[acp]. Acetyl-CoA + Malonyl-[acyl-carrier protein] <=> Acetoacetyl-[acp] + CoA + CO2 (R10707, EC 2.3.1.180). Catalysed by 3-oxoacyl-[acyl-carrier-protein] synthase III: SpiBuddy_0472.

## Pyruvate oxidation, pyruvate => acetyl-CoA (module M00307, complete in this genome)
1) Pyruvate + Thiamin diphosphate => 2-(alpha-Hydroxyethyl)thiamine diphosphate. Pyruvate + Thiamin diphosphate <=> 2-(alpha-Hydroxyethyl)thiamine diphosphate + CO2 (R00014, EC 1.2.4.1, 2.2.1.6). Catalysed by pyruvate dehydrogenase E1 component: SpiBuddy_2478; acetolactate synthase I/II/III large subunit: SpiBuddy_0959; acetolactate synthase I/III small subunit: SpiBuddy_0951.
2) 2-(alpha-Hydroxyethyl)thiamine diphosphate + Enzyme N6-(lipoyl)lysine <=> [Dihydrolipoyllysine-residue acetyltransferase] S-acetyldihydrolipoyllysine + Thiamin diphosphate (R03270, EC 1.2.4.1). Catalysed by pyruvate dehydrogenase E1 component: SpiBuddy_2478.
3) [Dihydrolipoyllysine-residue acetyltransferase] S-acetyldihydrolipoyllysine => Acetyl-CoA + Enzyme N6-(dihydrolipoyl)lysine. Acetyl-CoA + Enzyme N6-(dihydrolipoyl)lysine <=> CoA + [Dihydrolipoyllysine-residue acetyltransferase] S-acetyldihydrolipoyllysine (R02569, EC 2.3.1.12). Catalysed by pyruvate dehydrogenase E2 component (dihydrolipoyllysine-residue acetyltransferase): SpiBuddy_2226, SpiBuddy_2477.
